One subsystem of eciCG875_repaired (xueliang20/MPECMM), a genome-scale metabolic model of Corynebacterium glutamicum ATCC 13032: 10 reactions.
The model file names no subsystems; reactions are grouped by the subsystem or pathway that their identifiers have in BiGG, VMH, KEGG or MetaCyc, so a group may be only a fragment of its pathway.

- 1e-05 prot_P42449 + Isocitrate <-> Succinate + Glyoxylate in the cytosol. Isocitrate lyase (EC 4.1.3.1), no gene assigned.
- 9.4e-05 prot_P42450 + Acetyl-CoA + H2O + Glyoxylate <-> CoA + H+ + L-Malate in the cytosol. Malate synthase (EC 2.3.3.9), no gene assigned.
- 4.4e-05 prot_Q8NLD5 + NADP+ + L-Malate <-> Pyruvate + CO2 + NADPH in the cytosol. Malic enzyme (NADP) (EC 1.1.1.40), no gene assigned.
- 4.4e-05 prot_Q8NLD5 + NAD+ + L-Malate <-> NADH + Pyruvate + CO2 in the cytosol. Malic enzyme (NAD) (EC 1.1.1.38, 1.1.1.39), no gene assigned.
- 4.4e-05 prot_Q8NTR8 + NAD+ + L-Malate <-> NADH + Pyruvate + CO2 in the cytosol. Malic enzyme (NAD) (EC 1.1.1.38, 1.1.1.39), no gene assigned.
- 0.004622 prot_Q8NU50 + Isocitrate <-> Succinate + Glyoxylate in the cytosol. Isocitrate lyase (EC 4.1.3.1), no gene assigned.
- Diphosphate + H2O <-> H+ + 2 Phosphate in the cytosol. Inorganic diphosphatase (EC 3.6.1.1), no gene assigned.
- H2O + Inorganic triphosphate <-> H+ + Diphosphate + Phosphate in the cytosol. Inorganic triphosphatase (EC 3.6.1.25), no gene assigned.
- 0.005051 prot_P12880 + H2O + CO2 + Phosphoenolpyruvate <-> H+ + Phosphate + Oxaloacetate in the cytosol. Phosphoenolpyruvate carboxylase (EC 4.1.1.31), no gene assigned.
- 3.1e-05 prot_Q9AEM1 + ATP + Oxaloacetate <-> ADP + CO2 + Phosphoenolpyruvate in the cytosol. Phosphoenolpyruvate carboxykinase (EC 4.1.1.49), no gene assigned.

Subsystem: Anaplerotic Reactions